Pathway: Galactose metabolism - Gemella sp. ND 6198
KEGG pathway geq00052
Organism: Gemella sp. ND 6198 (Prokaryotes > Bacteria > Bacilli > Gemella)
The steps and any description are KEGG's general ones. This genome's genes are matched to them by orthology.
Only part of this genome's gene assignments is listed here.
Class: Metabolism > Carbohydrate metabolism

[UDP-Galf biosynthesis, UDP-Glc => UDP-Galf (module M01004, complete in this genome)]
1. UDP-glucose <=> UDP-alpha-D-galactose (R00291, EC 5.1.3.2). Catalysed by UDP-glucose 4-epimerase: galE (CG018_01900).
2. UDP-alpha-D-galactose <=> UDP-alpha-D-galactofuranose (R00505, EC 5.4.99.9). Catalysed by UDP-galactopyranose mutase: glf (CG018_02845).

[Further reactions]
  D-Tagatose 6-phosphate <=> D-Tagatose 1,6-bisphosphate. D-Tagatose 6-phosphate + ATP <=> D-Tagatose 1,6-bisphosphate + ADP (R03236, EC 2.7.1.11). Catalysed by 6-phosphofructokinase 1: pfkA (CG018_03355).
  D-Tagatose 6-phosphate <=> D-Tagatose 1,6-bisphosphate. CTP + D-Tagatose 6-phosphate <=> CDP + D-Tagatose 1,6-bisphosphate (R03237, EC 2.7.1.11). Catalysed by 6-phosphofructokinase 1: pfkA.
  D-Tagatose 6-phosphate <=> D-Tagatose 1,6-bisphosphate. UTP + D-Tagatose 6-phosphate <=> UDP + D-Tagatose 1,6-bisphosphate (R03238, EC 2.7.1.11). Catalysed by 6-phosphofructokinase 1: pfkA.
  D-Tagatose 6-phosphate <=> D-Tagatose 1,6-bisphosphate. ITP + D-Tagatose 6-phosphate <=> IDP + D-Tagatose 1,6-bisphosphate (R03239, EC 2.7.1.11). Catalysed by 6-phosphofructokinase 1: pfkA.
  D-Glucose 1-phosphate <=> UDP-glucose. UTP + D-Glucose 1-phosphate <=> Diphosphate + UDP-glucose (R00289, EC 2.7.7.9). Catalysed by UTP--glucose-1-phosphate uridylyltransferase: galU (CG018_01710).

[Modules complete in this genome]
  UDP-Galf biosynthesis, UDP-Glc => UDP-Galf (M01004)
